A KEGG organism pathway
Organism: Acidovorax radicis (Prokaryotes > Bacteria > Betaproteobacteria > Acidovorax) (part 2 of 8)
Derived from the reference map by orthology, which does not show that the pathway is active here.

## Reaction sequence 6
5. 3-Methyl-2-oxobutanoic acid <=> L-Valine. L-Valine + 2-Oxoglutarate <=> 3-Methyl-2-oxobutanoic acid + L-Glutamate (R01214, EC 2.6.1.42). Catalysed by branched-chain amino acid aminotransferase: KI609_01425.
6. New starting compound: 2-Oxobutanoate <=> (S)-2-Aceto-2-hydroxybutanoate. Pyruvate + 2-Oxobutanoate <=> (S)-2-Aceto-2-hydroxybutanoate + CO2 (R08648, EC 2.2.1.6). Catalysed by acetolactate synthase I/II/III large subunit: KI609_05330, KI609_06885, KI609_14100; acetolactate synthase I/III small subunit: ilvN.
7. (S)-2-Aceto-2-hydroxybutanoate <=> (R)-3-Hydroxy-3-methyl-2-oxopentanoate (R05069, EC 1.1.1.86). Catalysed by ketol-acid reductoisomerase: ilvC.
8. (R)-3-Hydroxy-3-methyl-2-oxopentanoate => (R)-2,3-Dihydroxy-3-methylpentanoate. (R)-2,3-Dihydroxy-3-methylpentanoate + NADP+ <=> (R)-3-Hydroxy-3-methyl-2-oxopentanoate + NADPH + H+ (R05068, EC 1.1.1.86). Catalysed by ketol-acid reductoisomerase: ilvC.
9. (R)-2,3-Dihydroxy-3-methylpentanoate <=> (S)-3-Methyl-2-oxopentanoic acid. (R)-2,3-Dihydroxy-3-methylpentanoate <=> (S)-3-Methyl-2-oxopentanoic acid + H2O (R05070, EC 4.2.1.9). Catalysed by dihydroxy-acid dehydratase: ilvD.
10. (S)-3-Methyl-2-oxopentanoic acid <=> L-Isoleucine. L-Isoleucine + 2-Oxoglutarate <=> (S)-3-Methyl-2-oxopentanoic acid + L-Glutamate (R02199, EC 2.6.1.42). Catalysed by branched-chain amino acid aminotransferase: KI609_01425.

## Reaction sequence 7
1. 5-Phospho-alpha-D-ribose 1-diphosphate <=> 1-(5-Phospho-D-ribosyl)-ATP. 1-(5-Phospho-D-ribosyl)-ATP + Diphosphate <=> ATP + 5-Phospho-alpha-D-ribose 1-diphosphate (R01071, EC 2.4.2.17). Catalysed by ATP phosphoribosyltransferase: KI609_18535; ATP phosphoribosyltransferase regulatory subunit: KI609_08485.
2. 1-(5-Phospho-D-ribosyl)-ATP <=> Phosphoribosyl-AMP. 1-(5-Phospho-D-ribosyl)-ATP + H2O <=> Phosphoribosyl-AMP + Diphosphate (R04035, EC 3.6.1.31). Catalysed by phosphoribosyl-ATP pyrophosphohydrolase: KI609_18445.
3. Phosphoribosyl-AMP <=> 5-(5-Phospho-D-ribosylaminoformimino)-1-(5-phosphoribosyl)-imidazole-4-carboxamide. Phosphoribosyl-AMP + H2O <=> 5-(5-Phospho-D-ribosylaminoformimino)-1-(5-phosphoribosyl)-imidazole-4-carboxamide (R04037, EC 3.5.4.19). Catalysed by phosphoribosyl-AMP cyclohydrolase: hisI (KI609_18450).
4. 5-(5-Phospho-D-ribosylaminoformimino)-1-(5-phosphoribosyl)-imidazole-4-carboxamide <=> N-(5'-Phospho-D-1'-ribulosylformimino)-5-amino-1-(5''-phospho-D-ribosyl)-4-imidazolecarboxamide (R04640, EC 5.3.1.16). Catalysed by phosphoribosylformimino-5-aminoimidazole carboxamide ribotide isomerase: hisA (KI609_18485).
5. N-(5'-Phospho-D-1'-ribulosylformimino)-5-amino-1-(5''-phospho-D-ribosyl)-4-imidazolecarboxamide <=> D-erythro-1-(Imidazol-4-yl)glycerol 3-phosphate. N-(5'-Phospho-D-1'-ribulosylformimino)-5-amino-1-(5''-phospho-D-ribosyl)-4-imidazolecarboxamide + L-Glutamine <=> D-erythro-1-(Imidazol-4-yl)glycerol 3-phosphate + 1-(5'-Phosphoribosyl)-5-amino-4-imidazolecarboxamide + L-Glutamate (R04558, EC 4.3.2.10). Catalysed by imidazole glycerol-phosphate synthase subunit HisF: hisF (KI609_18455); imidazole glycerol-phosphate synthase subunit HisH: hisH (KI609_18490).
6. D-erythro-1-(Imidazol-4-yl)glycerol 3-phosphate <=> 3-(Imidazol-4-yl)-2-oxopropyl phosphate. D-erythro-1-(Imidazol-4-yl)glycerol 3-phosphate <=> 3-(Imidazol-4-yl)-2-oxopropyl phosphate + H2O (R03457, EC 4.2.1.19). Catalysed by imidazoleglycerol-phosphate dehydratase: hisB (KI609_18495).
7. 3-(Imidazol-4-yl)-2-oxopropyl phosphate <=> L-Histidinol phosphate. L-Histidinol phosphate + 2-Oxoglutarate <=> 3-(Imidazol-4-yl)-2-oxopropyl phosphate + L-Glutamate (R03243, EC 2.6.1.9). Catalysed by histidinol-phosphate aminotransferase: KI609_14855, KI609_18500.
8. L-Histidinol phosphate <=> L-Histidinol. L-Histidinol phosphate + H2O <=> L-Histidinol + Orthophosphate (R03013, EC 3.1.3.15). Catalysed by histidinol-phosphatase: KI609_17305.
9. L-Histidinol <=> L-Histidinal. L-Histidinol + NAD+ <=> L-Histidinal + NADH + H+ (R03012, EC 1.1.1.23). Catalysed by histidinol dehydrogenase: hisD (KI609_18530).
10. L-Histidinal <=> L-Histidine. L-Histidinal + H2O + NAD+ <=> L-Histidine + NADH + H+ (R01163, EC 1.1.1.23). Catalysed by histidinol dehydrogenase: hisD.

## Reaction sequence 8
1. alpha-D-Glucose <=> alpha-D-Glucose 6-phosphate. ATP + alpha-D-Glucose <=> ADP + alpha-D-Glucose 6-phosphate (R01786, EC 2.7.1.2). Catalysed by glucokinase: glk (KI609_04150).
2. alpha-D-Glucose 6-phosphate <=> D-Fructose 6-phosphate (R13199, EC 5.3.1.9). Catalysed by glucose-6-phosphate isomerase: pgi (KI609_04165).
3. D-Fructose 6-phosphate <=> D-Fructose 1,6-bisphosphate. ATP + D-Fructose 6-phosphate <=> ADP + D-Fructose 1,6-bisphosphate (R00756, EC 2.7.1.11). Catalysed by 6-phosphofructokinase 2: KI609_20655.
4. D-Fructose 1,6-bisphosphate <=> Glycerone phosphate + D-Glyceraldehyde 3-phosphate (R01068, EC 4.1.2.13). Catalysed by fructose-bisphosphate aldolase, class II: fba (KI609_21335).
5. Glycerone phosphate <=> D-Glyceraldehyde 3-phosphate. D-Glyceraldehyde 3-phosphate <=> Glycerone phosphate (R01015, EC 5.3.1.1). Catalysed by triosephosphate isomerase (TIM): tpiA (KI609_07630).
6. D-Glyceraldehyde 3-phosphate <=> 3-Phospho-D-glyceroyl phosphate. D-Glyceraldehyde 3-phosphate + Orthophosphate + NAD+ <=> 3-Phospho-D-glyceroyl phosphate + NADH + H+ (R01061, EC 1.2.1.12). Catalysed by glyceraldehyde 3-phosphate dehydrogenase (phosphorylating): gap (KI609_21390).
7. 3-Phospho-D-glyceroyl phosphate <=> 3-Phospho-D-glycerate. ATP + 3-Phospho-D-glycerate <=> ADP + 3-Phospho-D-glyceroyl phosphate (R01512, EC 2.7.2.3). Catalysed by phosphoglycerate kinase: KI609_22270.
8. 3-Phospho-D-glycerate <=> 2-Phospho-D-glycerate. 2-Phospho-D-glycerate <=> 3-Phospho-D-glycerate (R01518, EC 5.4.2.11). Catalysed by 2,3-bisphosphoglycerate-dependent phosphoglycerate mutase: gpmA (KI609_05220); 2,3-bisphosphoglycerate-dependent phosphoglycerate mutase: KI609_03000, KI609_18070.
9. 2-Phospho-D-glycerate <=> Phosphoenolpyruvate. 2-Phospho-D-glycerate <=> Phosphoenolpyruvate + H2O (R00658, EC 4.2.1.11). Catalysed by enolase 1/2/3: eno (KI609_07920).
10. Phosphoenolpyruvate <=> Pyruvate. ATP + Pyruvate <=> ADP + Phosphoenolpyruvate (R00200, EC 2.7.1.40). Catalysed by pyruvate kinase: pyk (KI609_21360).

## Reaction sequence 9
1. L-Aspartate <=> 4-Phospho-L-aspartate. ATP + L-Aspartate <=> ADP + 4-Phospho-L-aspartate (R00480, EC 2.7.2.4). Catalysed by aspartate kinase: KI609_15485.
2. 4-Phospho-L-aspartate <=> L-Aspartate 4-semialdehyde. L-Aspartate 4-semialdehyde + Orthophosphate + NADP+ <=> 4-Phospho-L-aspartate + NADPH + H+ (R02291, EC 1.2.1.11). Catalysed by aspartate-semialdehyde dehydrogenase: asd (KI609_07360).
3. L-Aspartate 4-semialdehyde <=> (2S,4S)-4-Hydroxy-2,3,4,5-tetrahydrodipicolinate. L-Aspartate 4-semialdehyde + Pyruvate <=> (2S,4S)-4-Hydroxy-2,3,4,5-tetrahydrodipicolinate + H2O (R10147, EC 4.3.3.7). Catalysed by 4-hydroxy-tetrahydrodipicolinate synthase: KI609_02500, dapA (KI609_07990).
4. (2S,4S)-4-Hydroxy-2,3,4,5-tetrahydrodipicolinate <=> 2,3,4,5-Tetrahydrodipicolinate. 2,3,4,5-Tetrahydrodipicolinate + NAD+ + H2O <=> (2S,4S)-4-Hydroxy-2,3,4,5-tetrahydrodipicolinate + NADH + H+ (R04198, EC 1.17.1.8). Catalysed by 4-hydroxy-tetrahydrodipicolinate reductase: dapB (KI609_21155). Alternatively: 2,3,4,5-Tetrahydrodipicolinate + NADP+ + H2O <=> (2S,4S)-4-Hydroxy-2,3,4,5-tetrahydrodipicolinate + NADPH + H+ (R04199, EC 1.17.1.8). Catalysed by 4-hydroxy-tetrahydrodipicolinate reductase: dapB.
5. 2,3,4,5-Tetrahydrodipicolinate <=> N-Succinyl-2-L-amino-6-oxoheptanedioate. Succinyl-CoA + 2,3,4,5-Tetrahydrodipicolinate + H2O <=> CoA + N-Succinyl-2-L-amino-6-oxoheptanedioate (R04365, EC 2.3.1.117). Catalysed by 2,3,4,5-tetrahydropyridine-2,6-dicarboxylate N-succinyltransferase: dapD (KI609_11710).
6. N-Succinyl-2-L-amino-6-oxoheptanedioate <=> N-Succinyl-LL-2,6-diaminoheptanedioate. N-Succinyl-LL-2,6-diaminoheptanedioate + 2-Oxoglutarate <=> N-Succinyl-2-L-amino-6-oxoheptanedioate + L-Glutamate (R04475, EC 2.6.1.17). Catalysed by acetylornithine/N-succinyldiaminopimelate aminotransferase: KI609_17390; N-succinyldiaminopimelate aminotransferase: dapC (KI609_11715).
7. N-Succinyl-LL-2,6-diaminoheptanedioate <=> LL-2,6-Diaminoheptanedioate. N-Succinyl-LL-2,6-diaminoheptanedioate + H2O <=> Succinate + LL-2,6-Diaminoheptanedioate (R02734, EC 3.5.1.18). Catalysed by succinyl-diaminopimelate desuccinylase: dapE (KI609_11700).
8. LL-2,6-Diaminoheptanedioate <=> meso-2,6-Diaminoheptanedioate (R02735, EC 5.1.1.7). Catalysed by diaminopimelate epimerase: dapF (KI609_03800).
9. meso-2,6-Diaminoheptanedioate <=> L-Lysine. meso-2,6-Diaminoheptanedioate <=> L-Lysine + CO2 (R00451, EC 4.1.1.20). Catalysed by diaminopimelate decarboxylase: lysA (KI609_05195).

## Reaction sequence 10
1. Cob(II)yrinate a,c diamide <=> Adenosyl cobyrinate a,c diamide. 2 ATP + 2 Cob(II)yrinate a,c diamide + [Reduced NADPH---hemoprotein reductase] <=> 2 Triphosphate + 2 Adenosyl cobyrinate a,c diamide + [Oxidized NADPH---hemoprotein reductase] (R12184, EC 2.5.1.17). Catalysed by cob(I)alamin adenosyltransferase: KI609_00545; cob(I)alamin adenosyltransferase: cobO (KI609_14870).
2. Adenosyl cobyrinate a,c diamide <=> Adenosyl cobyrinate hexaamide. Adenosyl cobyrinate a,c diamide + 4 L-Glutamine + 4 ATP + 4 H2O <=> Adenosyl cobyrinate hexaamide + 4 L-Glutamate + 4 Orthophosphate + 4 ADP (R05225, EC 6.3.5.10). Catalysed by adenosylcobyric acid synthase: KI609_14840.
3. Adenosyl cobyrinate hexaamide <=> Adenosyl cobinamide. ATP + Adenosyl cobyrinate hexaamide + (R)-1-Aminopropan-2-ol <=> ADP + Orthophosphate + Adenosyl cobinamide (R07302, EC 6.3.1.10). Catalysed by adenosylcobinamide-phosphate synthase: KI609_06395, cobD (KI609_14860).
4. Adenosyl cobinamide <=> Adenosyl cobinamide phosphate. Adenosyl cobinamide + ATP <=> Adenosyl cobinamide phosphate + ADP (R05221, EC 2.7.1.156). Catalysed by adenosylcobinamide kinase / adenosylcobinamide-phosphate guanylyltransferase: KI609_14905. Alternatively: Adenosyl cobinamide + GTP <=> Adenosyl cobinamide phosphate + GDP (R06558, EC 2.7.1.156). Catalysed by adenosylcobinamide kinase / adenosylcobinamide-phosphate guanylyltransferase: KI609_14905.
  Alternative to steps 3-4: Adenosyl cobyrinate hexaamide <=> Adenosyl cobinamide phosphate. Adenosyl cobyrinate hexaamide + D-1-Aminopropan-2-ol O-phosphate + ATP <=> Adenosyl cobinamide phosphate + ADP + Orthophosphate (R06529, EC 6.3.1.10). Catalysed by adenosylcobinamide-phosphate synthase: KI609_06395, cobD.
5. Adenosyl cobinamide phosphate <=> Adenosine-GDP-cobinamide. Adenosyl cobinamide phosphate + GTP <=> Adenosine-GDP-cobinamide + Diphosphate (R05222, EC 2.7.7.62). Catalysed by adenosylcobinamide kinase / adenosylcobinamide-phosphate guanylyltransferase: KI609_14905.
6. New starting compound: Dimethylbenzimidazole <=> N1-(5-Phospho-alpha-D-ribosyl)-5,6-dimethylbenzimidazole. Nicotinate D-ribonucleotide + Dimethylbenzimidazole <=> Nicotinate + N1-(5-Phospho-alpha-D-ribosyl)-5,6-dimethylbenzimidazole + H+ (R04148, EC 2.4.2.21). Catalysed by nicotinate-nucleotide--dimethylbenzimidazole phosphoribosyltransferase: cobT (KI609_14830).
7. N1-(5-Phospho-alpha-D-ribosyl)-5,6-dimethylbenzimidazole <=> alpha-Ribazole. N1-(5-Phospho-alpha-D-ribosyl)-5,6-dimethylbenzimidazole + H2O <=> alpha-Ribazole + Orthophosphate (R04594, EC 3.1.3.73). Catalysed by alpha-ribazole phosphatase: KI609_04020.
8. Adenosine-GDP-cobinamide + alpha-Ribazole <=> Cobamide coenzyme. Cobamide coenzyme + GMP <=> Adenosine-GDP-cobinamide + alpha-Ribazole (R05223, EC 2.7.8.26). Catalysed by adenosylcobinamide-GDP ribazoletransferase: cobS (KI609_04025).

## Reaction sequence 11
1. GTP <=> 2,5-Diamino-6-(5-phospho-D-ribosylamino)pyrimidin-4(3H)-one. GTP + 4 H2O <=> Formate + 2,5-Diamino-6-(5-phospho-D-ribosylamino)pyrimidin-4(3H)-one + 2 Orthophosphate (R00425, EC 3.5.4.25). Catalysed by 3,4-dihydroxy 2-butanone 4-phosphate synthase / GTP cyclohydrolase II: ribB (KI609_15930).
2. 2,5-Diamino-6-(5-phospho-D-ribosylamino)pyrimidin-4(3H)-one <=> 5-Amino-6-(5'-phosphoribosylamino)uracil. 2,5-Diamino-6-(5-phospho-D-ribosylamino)pyrimidin-4(3H)-one + H2O <=> 5-Amino-6-(5'-phosphoribosylamino)uracil + Ammonia (R03459, EC 3.5.4.26). Catalysed by diaminohydroxyphosphoribosylaminopyrimidine deaminase / 5-amino-6-(5-phosphoribosylamino)uracil reductase: ribD (KI609_07605).
3. 5-Amino-6-(5'-phosphoribosylamino)uracil <=> 5-Amino-6-(5'-phospho-D-ribitylamino)uracil. 5-Amino-6-(5'-phospho-D-ribitylamino)uracil + NADP+ <=> 5-Amino-6-(5'-phosphoribosylamino)uracil + NADPH + H+ (R03458, EC 1.1.1.193). Catalysed by diaminohydroxyphosphoribosylaminopyrimidine deaminase / 5-amino-6-(5-phosphoribosylamino)uracil reductase: ribD.
4. 5-Amino-6-(5'-phospho-D-ribitylamino)uracil <=> 5-Amino-6-(1-D-ribitylamino)uracil. 5-Amino-6-(5'-phospho-D-ribitylamino)uracil + H2O <=> 5-Amino-6-(1-D-ribitylamino)uracil + Orthophosphate (R07280, EC 3.1.3.104). Catalysed by FMN hydrolase / 5-amino-6-(5-phospho-D-ribitylamino)uracil phosphatase: KI609_15320.
5. New starting compound: D-Ribulose 5-phosphate <=> L-3,4-Dihydroxybutan-2-one 4-phosphate. D-Ribulose 5-phosphate <=> L-3,4-Dihydroxybutan-2-one 4-phosphate + Formate (R07281, EC 4.1.99.12). Catalysed by 3,4-dihydroxy 2-butanone 4-phosphate synthase / GTP cyclohydrolase II: ribB.
6. 5-Amino-6-(1-D-ribitylamino)uracil + L-3,4-Dihydroxybutan-2-one 4-phosphate <=> 6,7-Dimethyl-8-(D-ribityl)lumazine. 5-Amino-6-(1-D-ribitylamino)uracil + L-3,4-Dihydroxybutan-2-one 4-phosphate <=> 6,7-Dimethyl-8-(D-ribityl)lumazine + 2 H2O + Orthophosphate (R04457, EC 2.5.1.78). Catalysed by 6,7-dimethyl-8-ribityllumazine synthase: KI609_15935, KI609_17190.
7. 6,7-Dimethyl-8-(D-ribityl)lumazine <=> Riboflavin. 2 6,7-Dimethyl-8-(D-ribityl)lumazine <=> Riboflavin + 5-Amino-6-(1-D-ribitylamino)uracil (R00066, EC 2.5.1.9). Catalysed by riboflavin synthase: KI609_22450.
8. Riboflavin <=> FMN. ATP + Riboflavin <=> ADP + FMN (R00549, EC 2.7.1.26). Catalysed by riboflavin kinase / FMN adenylyltransferase: KI609_06185.
9. FMN <=> FAD. ATP + FMN <=> Diphosphate + FAD (R00161, EC 2.7.7.2). Catalysed by riboflavin kinase / FMN adenylyltransferase: KI609_06185.

## Reaction sequence 12
1. Oxaloacetate <=> Phosphoenolpyruvate. GTP + Oxaloacetate <=> GDP + Phosphoenolpyruvate + CO2 (R00431, EC 4.1.1.32). Catalysed by phosphoenolpyruvate carboxykinase (GTP): KI609_00755. Alternatively: ITP + Oxaloacetate <=> IDP + Phosphoenolpyruvate + CO2 (R00726, EC 4.1.1.32). Catalysed by phosphoenolpyruvate carboxykinase (GTP): KI609_00755.
2. Phosphoenolpyruvate <=> 2-Phospho-D-glycerate. Reaction R00658 (eno), as in step 9 of reaction sequence 8.
3. 2-Phospho-D-glycerate <=> 3-Phospho-D-glycerate. Reaction R01518 (gpmA, KI609_03000, KI609_18070), as in step 8 of reaction sequence 8.
4. 3-Phospho-D-glycerate <=> 3-Phospho-D-glyceroyl phosphate. Reaction R01512 (KI609_22270), as in step 7 of reaction sequence 8.
5. 3-Phospho-D-glyceroyl phosphate <=> D-Glyceraldehyde 3-phosphate. Reaction R01061 (gap), as in step 6 of reaction sequence 8.
6. D-Glyceraldehyde 3-phosphate <=> Glycerone phosphate. Reaction R01015 (tpiA), as in step 5 of reaction sequence 8.
7. Glycerone phosphate + D-Glyceraldehyde 3-phosphate <=> D-Fructose 1,6-bisphosphate. Reaction R01068 (fba), as in step 4 of reaction sequence 8.
8. D-Fructose 1,6-bisphosphate <=> D-Fructose 6-phosphate. D-Fructose 1,6-bisphosphate + H2O <=> D-Fructose 6-phosphate + Orthophosphate (R00762, EC 3.1.3.11). Catalysed by fructose-1,6-bisphosphatase I: KI609_10235.

## Reaction sequence 13
1. ADP <=> dADP. dADP + Thioredoxin disulfide + H2O <=> Thioredoxin + ADP (R02017, EC 1.17.4.1). Catalysed by ribonucleoside-diphosphate reductase alpha chain: KI609_02330, KI609_04390; ribonucleoside-diphosphate reductase beta chain: KI609_04385.
2. dADP <=> dATP. ATP + dADP <=> ADP + dATP (R01137, EC 2.7.4.6). Catalysed by nucleoside-diphosphate kinase: ndk (KI609_08420).
3. New starting compound: GDP <=> dGDP. dGDP + Thioredoxin disulfide + H2O <=> GDP + Thioredoxin (R02019, EC 1.17.4.1). Catalysed by ribonucleoside-diphosphate reductase alpha chain: KI609_02330, KI609_04390; ribonucleoside-diphosphate reductase beta chain: KI609_04385.
4. dGDP <=> dGTP. ATP + dGDP <=> ADP + dGTP (R01857, EC 2.7.4.6). Catalysed by nucleoside-diphosphate kinase: ndk.
5. New starting compound: CDP <=> dCDP. dCDP + Thioredoxin disulfide + H2O <=> Thioredoxin + CDP (R02024, EC 1.17.4.1). Catalysed by ribonucleoside-diphosphate reductase alpha chain: KI609_02330, KI609_04390; ribonucleoside-diphosphate reductase beta chain: KI609_04385.
6. dCDP <=> dCTP. ATP + dCDP <=> ADP + dCTP (R02326, EC 2.7.4.6). Catalysed by nucleoside-diphosphate kinase: ndk.
7. New starting compound: UDP <=> dUDP. dUDP + Thioredoxin disulfide + H2O <=> Thioredoxin + UDP (R02018, EC 1.17.4.1). Catalysed by ribonucleoside-diphosphate reductase alpha chain: KI609_02330, KI609_04390; ribonucleoside-diphosphate reductase beta chain: KI609_04385.
8. dUDP <=> dUTP. ATP + dUDP <=> ADP + dUTP (R02331, EC 2.7.4.6). Catalysed by nucleoside-diphosphate kinase: ndk.

## Reaction sequence 14
1. Oxaloacetate + Propanoyl-CoA <=> 2-Methylcitrate. 2-Methylcitrate + CoA <=> Propanoyl-CoA + Oxaloacetate + H2O (R00931, EC 2.3.3.5). Catalysed by 2-methylcitrate synthase: prpC.
2. 2-Methylcitrate <=> 2-Methyl-trans-aconitate. 2-Methylcitrate <=> 2-Methyl-trans-aconitate + H2O (R11263, EC 4.2.1.117). Catalysed by 2-methylcitrate dehydratase (2-methyl-trans-aconitate forming): acnD (KI609_11575).
3. 2-Methyl-trans-aconitate <=> (Z)-But-2-ene-1,2,3-tricarboxylate (R11264, EC 5.3.3.-). Catalysed by 2-methylaconitate isomerase: prpF (KI609_11570).
4. (Z)-But-2-ene-1,2,3-tricarboxylate <=> (2S,3R)-3-Hydroxybutane-1,2,3-tricarboxylate. (2S,3R)-3-Hydroxybutane-1,2,3-tricarboxylate <=> (Z)-But-2-ene-1,2,3-tricarboxylate + H2O (R04425, EC 4.2.1.99). Catalysed by aconitate hydratase 2 / 2-methylisocitrate dehydratase: acnB; aconitate hydratase A / 2-methylisocitrate dehydratase: KI609_17460.
5. (2S,3R)-3-Hydroxybutane-1,2,3-tricarboxylate <=> Succinate. (2S,3R)-3-Hydroxybutane-1,2,3-tricarboxylate <=> Pyruvate + Succinate (R00409, EC 4.1.3.30). Catalysed by isocitrate/methylisocitrate lyase: aceA (KI609_10165).
6. Succinate <=> Fumarate. Reaction R02164 (KI609_16010, KI609_16015, sdhC, sdhD), as in step 8 of reaction sequence 4.
7. Fumarate <=> (S)-Malate. Reaction R01082 (KI609_15200, fumC), as in step 9 of reaction sequence 4.
8. (S)-Malate <=> Oxaloacetate. Reaction R00342 (KI609_15990), as in step 10 of reaction sequence 4.

## Reaction sequence 15
1. Phosphoenolpyruvate + D-Erythrose 4-phosphate <=> 2-Dehydro-3-deoxy-D-arabino-heptonate 7-phosphate. Phosphoenolpyruvate + D-Erythrose 4-phosphate + H2O <=> 2-Dehydro-3-deoxy-D-arabino-heptonate 7-phosphate + Orthophosphate (R01826, EC 2.5.1.54). Catalysed by 3-deoxy-7-phosphoheptulonate synthase: KI609_00310, KI609_04320.
2. 2-Dehydro-3-deoxy-D-arabino-heptonate 7-phosphate <=> 3-Dehydroquinate. 2-Dehydro-3-deoxy-D-arabino-heptonate 7-phosphate <=> 3-Dehydroquinate + Orthophosphate (R03083, EC 4.2.3.4). Catalysed by 3-dehydroquinate synthase: aroB (KI609_18620).
3. 3-Dehydroquinate <=> 3-Dehydroshikimate. 3-Dehydroquinate <=> 3-Dehydroshikimate + H2O (R03084, EC 4.2.1.10). Catalysed by 3-dehydroquinate dehydratase II: aroQ (KI609_15585).
4. 3-Dehydroshikimate <=> Shikimate. Shikimate + NADP+ <=> 3-Dehydroshikimate + NADPH + H+ (R02413, EC 1.1.1.25). Catalysed by shikimate dehydrogenase: aroE (KI609_04250).
5. Shikimate <=> Shikimate 3-phosphate. ATP + Shikimate <=> ADP + Shikimate 3-phosphate (R02412, EC 2.7.1.71). Catalysed by shikimate kinase: KI609_01100.
6. Shikimate 3-phosphate <=> 5-O-(1-Carboxyvinyl)-3-phosphoshikimate. Phosphoenolpyruvate + Shikimate 3-phosphate <=> Orthophosphate + 5-O-(1-Carboxyvinyl)-3-phosphoshikimate (R03460, EC 2.5.1.19). Catalysed by 3-phosphoshikimate 1-carboxyvinyltransferase: KI609_10640.
7. 5-O-(1-Carboxyvinyl)-3-phosphoshikimate <=> Chorismate. 5-O-(1-Carboxyvinyl)-3-phosphoshikimate <=> Chorismate + Orthophosphate (R01714, EC 4.2.3.5). Catalysed by chorismate synthase: aroC (KI609_08700).

## Reaction sequence 16
1. D-Fructose 6-phosphate <=> D-Glucosamine 6-phosphate. L-Glutamine + D-Fructose 6-phosphate <=> L-Glutamate + D-Glucosamine 6-phosphate (R00768, EC 2.6.1.16). Catalysed by glutamine---fructose-6-phosphate transaminase (isomerizing): glmS (KI609_19420).
2. D-Glucosamine 6-phosphate <=> alpha-D-Glucosamine 1-phosphate. alpha-D-Glucosamine 1-phosphate <=> D-Glucosamine 6-phosphate (R02060, EC 5.4.2.10). Catalysed by phosphoglucosamine mutase: glmM (KI609_08880).
3. alpha-D-Glucosamine 1-phosphate <=> N-Acetyl-alpha-D-glucosamine 1-phosphate. Acetyl-CoA + alpha-D-Glucosamine 1-phosphate <=> CoA + N-Acetyl-alpha-D-glucosamine 1-phosphate (R05332, EC 2.3.1.157). Catalysed by bifunctional UDP-N-acetylglucosamine pyrophosphorylase / glucosamine-1-phosphate N-acetyltransferase: glmU (KI609_19450).
4. N-Acetyl-alpha-D-glucosamine 1-phosphate <=> UDP-N-acetyl-alpha-D-glucosamine. UTP + N-Acetyl-alpha-D-glucosamine 1-phosphate <=> Diphosphate + UDP-N-acetyl-alpha-D-glucosamine (R00416, EC 2.7.7.23). Catalysed by bifunctional UDP-N-acetylglucosamine pyrophosphorylase / glucosamine-1-phosphate N-acetyltransferase: glmU.
5. UDP-N-acetyl-alpha-D-glucosamine <=> UDP-N-acetyl-3-(1-carboxyvinyl)-D-glucosamine. Phosphoenolpyruvate + UDP-N-acetyl-alpha-D-glucosamine <=> UDP-N-acetyl-3-(1-carboxyvinyl)-D-glucosamine + Orthophosphate (R00660, EC 2.5.1.7). Catalysed by UDP-N-acetylglucosamine 1-carboxyvinyltransferase: murA (KI609_18540).
6. UDP-N-acetyl-3-(1-carboxyvinyl)-D-glucosamine <=> UDP-N-acetylmuramate. UDP-N-acetylmuramate + NAD+ <=> UDP-N-acetyl-3-(1-carboxyvinyl)-D-glucosamine + NADH + H+ (R03191, EC 1.3.1.98). Catalysed by UDP-N-acetylmuramate dehydrogenase: murB (KI609_10345). Alternatively: UDP-N-acetylmuramate + NADP+ <=> UDP-N-acetyl-3-(1-carboxyvinyl)-D-glucosamine + NADPH + H+ (R03192, EC 1.3.1.98). Catalysed by UDP-N-acetylmuramate dehydrogenase: murB.

## Reaction sequence 17
1. Chorismate <=> Anthranilate. Chorismate + Ammonia <=> Anthranilate + Pyruvate + H2O (R00985, EC 4.1.3.27). Catalysed by anthranilate synthase component I: KI609_20720; anthranilate synthase component II: KI609_20710. Alternatively: Chorismate + L-Glutamine <=> Anthranilate + Pyruvate + L-Glutamate (R00986, EC 4.1.3.27). Catalysed by anthranilate synthase component I: KI609_20720; anthranilate synthase component II: KI609_20710.
2. Anthranilate <=> N-(5-Phospho-D-ribosyl)anthranilate. N-(5-Phospho-D-ribosyl)anthranilate + Diphosphate <=> Anthranilate + 5-Phospho-alpha-D-ribose 1-diphosphate (R01073, EC 2.4.2.18). Catalysed by anthranilate phosphoribosyltransferase: trpD (KI609_20700).
3. N-(5-Phospho-D-ribosyl)anthranilate <=> 1-(2-Carboxyphenylamino)-1-deoxy-D-ribulose 5-phosphate (R03509, EC 5.3.1.24). Catalysed by phosphoribosylanthranilate isomerase: KI609_07345.
4. 1-(2-Carboxyphenylamino)-1-deoxy-D-ribulose 5-phosphate <=> Indoleglycerol phosphate. 1-(2-Carboxyphenylamino)-1-deoxy-D-ribulose 5-phosphate <=> Indoleglycerol phosphate + CO2 + H2O (R03508, EC 4.1.1.48). Catalysed by indole-3-glycerol phosphate synthase: trpC (KI609_20690).
5. Indoleglycerol phosphate <=> L-Tryptophan. L-Serine + Indoleglycerol phosphate <=> L-Tryptophan + D-Glyceraldehyde 3-phosphate + H2O (R02722, EC 4.2.1.20). Catalysed by tryptophan synthase alpha chain: trpA (KI609_07335); tryptophan synthase beta chain: trpB (KI609_07340).

## Reaction sequence 18
1. L-Glutamate <=> N-Acetyl-L-glutamate. Acetyl-CoA + L-Glutamate <=> CoA + N-Acetyl-L-glutamate (R00259, EC 2.3.1.1). Catalysed by glutamate N-acetyltransferase / amino-acid N-acetyltransferase: argJ (KI609_18345); amino-acid N-acetyltransferase: argA (KI609_13315).
2. N-Acetyl-L-glutamate <=> N-Acetyl-L-glutamate 5-phosphate. ATP + N-Acetyl-L-glutamate <=> ADP + N-Acetyl-L-glutamate 5-phosphate (R02649, EC 2.7.2.8). Catalysed by acetylglutamate kinase: argB (KI609_03430).
3. N-Acetyl-L-glutamate 5-phosphate <=> N-Acetyl-L-glutamate 5-semialdehyde. N-Acetyl-L-glutamate 5-semialdehyde + Orthophosphate + NADP+ <=> N-Acetyl-L-glutamate 5-phosphate + NADPH + H+ (R03443, EC 1.2.1.38). Catalysed by N-acetyl-gamma-glutamyl-phosphate reductase: argC (KI609_21900).
4. N-Acetyl-L-glutamate 5-semialdehyde <=> N-Acetylornithine. N-Acetylornithine + 2-Oxoglutarate <=> N-Acetyl-L-glutamate 5-semialdehyde + L-Glutamate (R02283, EC 2.6.1.11). Catalysed by acetylornithine/N-succinyldiaminopimelate aminotransferase: KI609_17390.
5. N-Acetylornithine <=> L-Ornithine. N-Acetylornithine + H2O <=> Acetate + L-Ornithine (R00669, EC 3.5.1.16). Catalysed by acetylornithine deacetylase: argE (KI609_02460). Alternatively: N-Acetylornithine + L-Glutamate <=> L-Ornithine + N-Acetyl-L-glutamate (R02282, EC 2.3.1.35). Catalysed by glutamate N-acetyltransferase / amino-acid N-acetyltransferase: argJ.

## Reaction sequence 19
1. Acetyl-CoA + Oxaloacetate <=> Citrate. Reaction R00351 (KI609_16025, KI609_22400, prpC), as in step 1 of reaction sequence 4.
2. Citrate <=> cis-Aconitate. Reaction R01325 (KI609_17460, acnB), as in step 2 of reaction sequence 4.
3. cis-Aconitate <=> Isocitrate. Reaction R01900 (KI609_17460, acnB), as in step 2 of reaction sequence 4.
4. Isocitrate <=> Glyoxylate. Isocitrate <=> Succinate + Glyoxylate (R00479, EC 4.1.3.1). Catalysed by isocitrate/methylisocitrate lyase: aceA.
5. Acetyl-CoA + Glyoxylate <=> (S)-Malate. (S)-Malate + CoA <=> Acetyl-CoA + H2O + Glyoxylate (R00472, EC 2.3.3.9). Catalysed by malate synthase: KI609_20995.
6. (S)-Malate <=> Oxaloacetate. Reaction R00342 (KI609_15990), as in step 10 of reaction sequence 4.

## Reaction sequence 20
1. L-Aspartate <=> 4-Phospho-L-aspartate. Reaction R00480 (KI609_15485), as in step 1 of reaction sequence 9.
2. 4-Phospho-L-aspartate <=> L-Aspartate 4-semialdehyde. Reaction R02291 (asd), as in step 2 of reaction sequence 9.
3. L-Aspartate 4-semialdehyde <=> L-Homoserine. L-Homoserine + NAD+ <=> L-Aspartate 4-semialdehyde + NADH + H+ (R01773, EC 1.1.1.3). Catalysed by homoserine dehydrogenase: KI609_00150, KI609_07460. Alternatively: L-Homoserine + NADP+ <=> L-Aspartate 4-semialdehyde + NADPH + H+ (R01775, EC 1.1.1.3). Catalysed by homoserine dehydrogenase: KI609_00150, KI609_07460.
4. L-Homoserine <=> O-Phospho-L-homoserine. ATP + L-Homoserine <=> ADP + O-Phospho-L-homoserine (R01771, EC 2.7.1.39). Catalysed by homoserine kinase type II: KI609_06550.
5. O-Phospho-L-homoserine <=> L-Threonine. O-Phospho-L-homoserine + H2O <=> L-Threonine + Orthophosphate (R01466, EC 4.2.3.1). Catalysed by threonine synthase: KI609_07465.

## Reaction sequence 21
1. UDP <=> dUDP. Reaction R02018 (KI609_02330, KI609_04390, KI609_04385), as in step 7 of reaction sequence 13.
2. dUDP <=> dUTP. Reaction R02331 (ndk), as in step 8 of reaction sequence 13.
3. dUTP <=> dUMP. dUTP + H2O <=> dUMP + Diphosphate (R02100, EC 3.6.1.23). Catalysed by dUTP diphosphatase: dut (KI609_07950).
4. dUMP <=> dTMP. dUMP + 5,10-Methylenetetrahydrofolate <=> Dihydrofolate + dTMP (R02101, EC 2.1.1.45). Catalysed by thymidylate synthase: KI609_08595.
5. dTMP <=> dTDP. ATP + dTMP <=> ADP + dTDP (R02094, EC 2.7.4.9). Catalysed by dTMP kinase: KI609_11260.
6. dTDP <=> dTTP. ATP + dTDP <=> ADP + dTTP (R02093, EC 2.7.4.6). Catalysed by nucleoside-diphosphate kinase: ndk.

## Reaction sequence 22 (genes listed for only part of it)
1. AMP <=> IMP. Reaction R00181. No gene is listed for this step.
2. IMP <=> Inosine. IMP + H2O <=> Inosine + Orthophosphate (R01126, EC 3.1.3.5). Catalysed by 5'-nucleotidase: KI609_18780; 5'/3'-nucleotidase: surE (KI609_08390).
3. From the substrate of step 1: AMP <=> Adenosine. AMP + H2O <=> Adenosine + Orthophosphate (R00183, EC 3.1.3.5). Catalysed by 5'-nucleotidase: KI609_18780; 5'/3'-nucleotidase: surE.
4. Adenosine <=> Inosine. Adenosine + H2O <=> Inosine + Ammonia (R01560, EC 3.5.4.4). Catalysed by purine-nucleoside/S-methyl-5'-thioadenosine phosphorylase / adenosine deaminase: KI609_11665.
5. Inosine <=> Hypoxanthine. Inosine + Orthophosphate <=> Hypoxanthine + alpha-D-Ribose 1-phosphate (R01863, EC 2.4.2.1). Catalysed by purine-nucleoside/S-methyl-5'-thioadenosine phosphorylase / adenosine deaminase: KI609_11665; purine/pyrimidine-nucleoside phosphorylase: KI609_10360.
6. Hypoxanthine <=> Xanthine. Hypoxanthine + NAD+ + H2O <=> Xanthine + NADH + H+ (R01768, EC 1.17.1.4). Catalysed by xanthine dehydrogenase small subunit: xdhA (KI609_17600); xanthine dehydrogenase large subunit: xdhB (KI609_17605).
7. Xanthine <=> Urate. Xanthine + NAD+ + H2O <=> Urate + NADH + H+ (R02103, EC 1.17.1.4). Catalysed by xanthine dehydrogenase small subunit: xdhA; xanthine dehydrogenase large subunit: xdhB.

## Reaction sequence 23
1. IMP <=> Xanthosine 5'-phosphate. IMP + NAD+ + H2O <=> Xanthosine 5'-phosphate + NADH + H+ (R01130, EC 1.1.1.205). Catalysed by IMP dehydrogenase: guaB (KI609_09440).
2. Xanthosine 5'-phosphate <=> GMP. ATP + Xanthosine 5'-phosphate + Ammonia <=> AMP + Diphosphate + GMP (R01230, EC 6.3.5.2). Catalysed by GMP synthase (glutamine-hydrolysing): guaA (KI609_09445), KI609_09745. Alternatively: ATP + Xanthosine 5'-phosphate + L-Glutamine + H2O <=> AMP + Diphosphate + GMP + L-Glutamate (R01231, EC 6.3.5.2). Catalysed by GMP synthase (glutamine-hydrolysing): guaA, KI609_09745.
3. GMP <=> GDP. ATP + GMP <=> ADP + GDP (R00332, EC 2.7.4.8). Catalysed by guanylate kinase: gmk (KI609_17915).
4. GDP <=> GTP. ATP + GDP <=> ADP + GTP (R00330, EC 2.7.4.6). Catalysed by nucleoside-diphosphate kinase: ndk.

## Reaction sequence 24
1. UMP <=> UDP. ATP + UMP <=> ADP + UDP (R00158, EC 2.7.4.22). Catalysed by uridylate kinase: pyrH (KI609_08765).
2. UDP <=> UTP. ATP + UDP <=> ADP + UTP (R00156, EC 2.7.4.6). Catalysed by nucleoside-diphosphate kinase: ndk.

The pathway described above: Metabolic pathways - Acidovorax radicis
KEGG pathway arad01100
